SRR9205540.asm1 (Gibbons-Lab/2021_microbiome_course_data): Citric Acid Cycle
Organism: an organism or community that the file does not name
12 reactions and 12 genes.
The model file names no subsystems; reactions are grouped by the subsystem or pathway that their identifiers have in BiGG, VMH, KEGG or MetaCyc, so a group may be only a fragment of its pathway.

- Citrate ⇌ Isocitrate in the cytosol. Aconitate hydratase (EC 4.2.1.3), encoded by k141_15_26 or (k141_15_25 and k141_15_26). Rhea 10336, 10337; KEGG R01324; MetaNetX MNXR95384.
- Cis-Aconitate + H2O ⇌ Isocitrate in the cytosol. Aconitase (half-reaction B, Isocitrate hydro-lyase) (EC 4.2.1.3), encoded by k141_15_26. Rhea 22144, 22145; KEGG R01900; MetaNetX MNXR95387.
- Isocitrate + NADP+ ⇌ 2-Oxoglutarate + CO2 + NADPH in the cytosol. Isocitrate dehydrogenase (NADP) (EC 1.1.1.42), encoded by k141_15_28. Rhea 19629, 19630; KEGG R00267; MetaNetX MNXR100781.
- 2-Oxoglutarate + CoA + NAD+ → CO2 + NADH + Succinyl-CoA in the cytosol. 2-Oxogluterate dehydrogenase (EC 1.2.1.52, 1.2.4.2, 1.8.1.4, 2.3.1.61), encoded by k141_17_172 or k141_64_1 or (k141_17_172 and k141_64_1). Rhea 27786, 27787; KEGG R08549; MetaNetX MNXR95655.
- 2-Oxoglutarate + CoA + 2 Oxidized ferredoxin → CO2 + 2 Reduced ferredoxin + H+ + Succinyl-CoA in the cytosol. MNXR84838, encoded by k141_32_261 and k141_32_262.
- Citrate ⇌ Cis-Aconitate + H2O in the cytosol. Aconitase (half-reaction A, Citrate hydro-lyase) (EC 4.2.1.3), encoded by k141_15_26. Rhea 10228, 10229; KEGG R01325; MetaNetX MNXR95386.
- FADH2 + Fumarate → FAD + Succinate in the cytosol. FRD (EC 1.3.5.1), encoded by k141_44_295. Rhea 30343, 30344; KEGG R00408; MetaNetX MNXR99636.
- Fumarate + Menaquinol 8 → Menaquinone 8 + Succinate in the cytosol. Fumarate reductase, encoded by k141_19_105 or k141_44_295 or (k141_19_105 and k141_44_295). Rhea 29215, 29216; MetaNetX MNXR99637.
- 2-Demethylmenaquinol 8 + Fumarate → 2-Demethylmenaquinone 8 + Succinate in the cytosol. Fumarate reductase (EC 1.3.99.1), encoded by k141_19_105 or k141_44_295 or (k141_19_105 and k141_44_295). MetaNetX MNXR99639.
- Fumarate + H2O ⇌ L-Malate in the cytosol. Fumarase (EC 4.2.1.2), encoded by k141_17_176 or k141_44_214. Rhea 12460, 12461; KEGG R01082; MetaNetX MNXR99705.
- L-Malate + NAD+ ⇌ H+ + NADH + Oxaloacetate in the cytosol. Malate dehydrogenase (EC 1.1.1.299, 1.1.1.37), encoded by k141_44_322. Rhea 21432, 21433; KEGG R00342; MetaNetX MNXR101439.
- FADH2 + Fumarate → FAD + Succinate in the cytosol. Succinate dehydrogenase (EC 1.3.5.1), encoded by k141_19_105 or k141_44_295. Rhea 30343, 30344; KEGG R00408; MetaNetX MNXR99636.

Genes: k141_15_26, k141_15_25, k141_17_172, k141_64_1, k141_44_295, k141_19_105, k141_17_176, k141_44_214, k141_15_28, k141_32_261, k141_32_262, k141_44_322